MYb121 (Mvgnu/glyclact): Aromatic Compounds Degradation, B Ketoadipate pathway
Organism: an organism or community that the file does not name
7 reactions and 2 genes.
The model file names no subsystems; reactions are grouped by the subsystem or pathway that their identifiers have in BiGG, VMH, KEGG or MetaCyc, so a group may be only a fragment of its pathway.

- 3-Dehydroshikimate → 3,4-Dihydroxybenzoate + H2O in the cytosol. Dehydroshikimate dehydratase (EC 4.2.1.118), encoded by IDEJOOOH_01702.
- 3,4-Dihydroxybenzoate + O2 → Cis,cis-Butadiene-1,2,4-tricarboxylate + 2 H+ in the cytosol. Protocatechuate 3 4 dioxygenase (EC 1.13.11.3), no gene assigned.
- Cis,cis-Butadiene-1,2,4-tricarboxylate + H+ → 4-Carboxymuconolactone in the cytosol. 3 carboxy cis cis muconate cycloisomerase (EC 5.5.1.2), no gene assigned.
- 5-Oxo-4,5-dihydrofuran-2-acetate + H2O → 3-Oxoadipate + H+ in the cytosol. 3-oxoadipate enol-lactone hydrolase (EC 3.1.1.24), no gene assigned.
- 3-Oxoadipate + Succinyl-CoA → 3-Oxoadipyl-CoA + Succinate in the cytosol. 3-oxoadipate CoA-transferase (EC 2.8.3.6), no gene assigned.
- H2O + Nicotinamide adenine dinucleotide + Vanillin → 2 H+ + Nicotinamide adenine dinucleotide - reduced + Vanillate in the cytosol. VanillinNAD oxidoreductase (EC 1.2.1.67), no gene assigned.
- H+ + Nicotinamide adenine dinucleotide - reduced + O2 + Vanillate → 3,4-Dihydroxybenzoate + Formaldehyde + H2O + Nicotinamide adenine dinucleotide in the cytosol. Vanillateoxygen oxidoreductase  demethylating (EC 1.14.13.82), encoded by IDEJOOOH_01959.